Pentose phosphate pathway in Escherichia coli O104 H4 str 11 02092
Subsystem of AGORA2 Escherichia coli O104 H4 str 11 02092, a genome-scale metabolic model of Escherichia coli O104 H4 str 11 02092, version 2.01. It holds 32 reactions and 44 genes.

1. 5-dehydro-D-gluconate reductase (5DGLCNR), EC 1.1.1.69
   5-Dehydro-D-gluconate + H+ + NADPH ⇌ D-gluconate + NADP+  (cytosol)
   Genes: BAE64_RS07905 or WP_000998695.1

2. Gluconate dehydratase (GLCND), EC 4.2.1.39
   D-gluconate → 2-Dehydro-3-deoxy-D-gluconate + H2O  (cytosol)
   Genes: WP_001273741.1

3. gluconokinase (GNK), EC 2.7.1.12
   ATP + D-gluconate → 6-Phospho-D-gluconate + ADP + H+  (cytosol)
   Genes: (BAE64_RS07915 or BAE64_RS26420 or WP_000108330.1) or (BAE64_RS26420 or WP_000108330.1 or BAE64_RS07915)

4. 6-phosphogluconate dehydratase (EDD), EC 4.2.1.12
   6-Phospho-D-gluconate → 2-Dehydro-3-deoxy-D-gluconate 6-phosphate + H2O  (cytosol)
   Genes: 1240770.3.1876_2.peg

5. 2-dehydro-3-deoxy-phosphogluconate aldolase (EDA), EC 4.1.2.14
   2-Dehydro-3-deoxy-D-gluconate 6-phosphate → Glyceraldehyde 3-phosphate + Pyruvate  (cytosol)

6. 2-Deoxy-D-ribose-5-phosphate acetaldehyde-lyase (DRPAr), EC 4.1.2.4
   2-deoxy-D-ribose 5-phosphate(2-) ⇌ Acetaldehyde + Glyceraldehyde 3-phosphate  (cytosol)
   Genes: BAE64_RS10190

7. Transaldolase (TALA), EC 2.2.1.2
   Glyceraldehyde 3-phosphate + Sedoheptulose 7-phosphate ⇌ D-Erythrose 4-phosphate + D-Fructose 6-phosphate  (cytosol)
   Genes: 1240770.3.2066_41.peg or 1240770.3.4173_41.peg

8. Sedoheptulose 1,7-bisphosphate D-glyceraldehyde-3-phosphate-lyase (FBA3), EC 4.1.2.13
   Sedoheptulose 1,7-bisphosphate ⇌ Dihydroxyacetone phosphate + D-Erythrose 4-phosphate  (cytosol)
   Genes: BAE64_RS23355 or BAE64_RS19065

9. Transketolase (TKT2), EC 2.2.1.1
   D-Erythrose 4-phosphate + D-xylulose 5-phosphate(2-) ⇌ D-Fructose 6-phosphate + Glyceraldehyde 3-phosphate  (cytosol)
   Genes: 1240770.3.4174_42.peg or 1240770.3.4676_42.peg

10. D-xylulose-5-phosphate:thiamin diphosphate glycolaldehydetransferase (TDPGAT)
   H+ + Thiamine diphosphate + D-xylulose 5-phosphate(2-) ⇌ alpha,beta-Dihydroxyethyl-ThDP + Glyceraldehyde 3-phosphate  (cytosol)
   Genes: WP_000006808.1

11. Transketolase (TKT1), EC 2.2.1.1
   alpha-D-Ribose 5-phosphate + D-xylulose 5-phosphate(2-) ⇌ Glyceraldehyde 3-phosphate + Sedoheptulose 7-phosphate  (cytosol)
   Genes: 1240770.3.4174_42.peg or 1240770.3.4676_42.peg

12. ATPSedoheptulose 7-phosphate 1-phosphotransferase (PFK_3), EC 2.7.1.11
   ATP + Sedoheptulose 7-phosphate → ADP + H+ + Sedoheptulose 1,7-bisphosphate  (cytosol)
   Genes: BAE64_RS05805

13. Phosphogluconate Dehydrogenase (GND), EC 1.1.1.351, 1.1.1.44
   6-Phospho-D-gluconate + NADP+ → CO2 + NADPH + D-ribulose 5-phosphate(2-)  (cytosol)
   Genes: 1240770.3.3642_18.peg

14. Ribulose 5-Phosphate 3-Epimerase (RPE), EC 5.1.3.1
   D-ribulose 5-phosphate(2-) ⇌ D-xylulose 5-phosphate(2-)  (cytosol)
   Genes: WP_000816280.1 or BAE64_RS26145

15. Ribose-5-Phosphate Isomerase (RPI), EC 5.3.1.6
   alpha-D-Ribose 5-phosphate ⇌ D-ribulose 5-phosphate(2-)  (cytosol)
   Genes: 1240770.3.1347_40.peg

16. Deoxyribokinase (DRBK), EC 2.7.1.15
   ATP + 2-deoxy-D-ribose → 2-deoxy-D-ribose 5-phosphate(2-) + ADP + H+  (cytosol)
   Genes: WP_001300603.1 or WP_000160872.1 or BAE64_RS04960 or BAE64_RS09640 or WP_000350265.1

17. 2-Deoxy-D-Ribose 1-Phosphate 1, 5-Phosphomutase Ec:5.4.2.7 (r0570)
   2-Deoxy-D-ribose 1-phosphate ⇌ 2-deoxy-D-ribose 5-phosphate(2-)  (cytosol)
   Genes: (BAE64_RS10200 or WP_000090635.1 or WP_000816471.1) or BAE64_RS07280

18. beta-D-Glucose-6-phosphateNADP+ 1-oxoreductase (G6PBDH), EC 1.1.1.49
   beta-D-glucose 6-phosphate + NADP+ ⇌ 6-phospho-D-glucono-1,5-lactone + H+ + NADPH  (cytosol)
   Genes: 1240770.3.1877_46.peg

19. 6-Phosphogluconolactonase (PGL), EC 3.1.1.31
   6-phospho-D-glucono-1,5-lactone + H2O → 6-Phospho-D-gluconate + H+  (cytosol)
   Genes: 1240770.3.2846_32.peg

20. glucose 6-phosphate dehydrogenase (G6PDH2)
   D-Glucose 6-phosphate + NADP+ → 6-phospho-D-glucono-1,5-lactone + H+ + NADPH  (cytosol)
   Genes: 1240770.3.1877_46.peg

21. Glucose dehydrogenase (ubiquinone-8 as acceptor), periplasmatic (GLCDepp)
   D-glucose [periplasm] + H2O [periplasm] + Ubiquinone-8 [cytosol] → D-gluconate [periplasm] + H+ [periplasm] + Ubiquinol-8 [cytosol]

22. beta-D-Glucose:quinone 1-oxoreductase (menaquinone) (GNOXmq)
   beta D-glucose + Menaquinone 8 ⇌ Gluconolactone + Menaquinol 8  (cytosol)
   Genes: 1240770.3.2185_17.peg

23. beta-D-Glucose:quinone 1-oxoreductase (ubiquinone), irreversible (GNOXuqi)
   beta D-glucose + Ubiquinone-8 → Gluconolactone + Ubiquinol-8  (cytosol)
   Genes: 1240770.3.2185_17.peg

24. ATP:Sedoheptulose 1-Phosphotransferase (HMR_9800), EC 2.7.1.3
   Sedoheptulose + ATP ⇌ Sedoheptulose 1-phosphate + ADP + H+  (cytosol)
   Genes: BAE64_RS06145

25. L-idonate 5-dehydrogenase (IDOND), EC 1.1.1.264
   5-Dehydro-D-gluconate + H+ + NADH ⇌ L-Idonate + NAD+  (cytosol)
   Genes: (WP_001197416.1 or BAE64_RS07910) or (BAE64_RS07910 or WP_001197416.1)

26. L-indonate 5-dehydrogenase (NADP) (IDOND2), EC 1.1.1.264
   5-Dehydro-D-gluconate + H+ + NADPH → L-Idonate + NADP+  (cytosol)
   Genes: (WP_001197416.1 or BAE64_RS07910) or (WP_001197416.1 or BAE64_RS07910)

27. Phosphopentomutase (PPM), EC 5.4.2.-, 5.4.2.2, 5.4.2.7
   alpha-D-Ribose 1-phosphate ⇌ alpha-D-Ribose 5-phosphate  (cytosol)
   Genes: (BAE64_RS10200 or WP_000090635.1 or WP_000816471.1) or (BAE64_RS02115 or WP_000775799.1) or BAE64_RS07280

28. Phosphoribosylpyrophosphate Synthetase (PRPPS), EC 2.7.6.1
   ATP + alpha-D-Ribose 5-phosphate ⇌ AMP + H+ + 5-Phospho-alpha-D-ribose 1-diphosphate  (cytosol)
   Genes: WP_001298109.1 or BAE64_RS01160

29. Ribokinase (RBK), EC 2.7.1.15
   ATP + D-ribose → ADP + H+ + alpha-D-Ribose 5-phosphate  (cytosol)
   Genes: WP_000160872.1 or WP_001300603.1 or WP_000350265.1 or BAE64_RS09640 or BAE64_RS04960

30. D-Ribulokinase (RBK_D), EC 2.7.1.47
   ATP + D-ribulose → ADP + H+ + D-ribulose 5-phosphate(2-)  (cytosol)
   Genes: (BAE64_RS10620 or WP_000951795.1) or (BAE64_RS19100 or WP_001195605.1)

31. L-ribulokinase (L-ribulose) (RBK_L1), EC 2.7.1.16
   ATP + L-Ribulose → ADP + H+ + L-Ribulose 5-phosphate  (cytosol)
   Genes: BAE64_RS10620 or WP_000951795.1

32. Xylulokinase (XYLK), EC 2.7.1.17
   ATP + D-xylulose → ADP + H+ + D-xylulose 5-phosphate(2-)  (cytosol)
   Genes: BAE64_RS27275